Nitrogen metabolism in Escherichia coli EC4422
Subsystem of AGORA2 Escherichia coli EC4422, a genome-scale metabolic model of Escherichia coli EC4422, version 2.01. It holds 7 reactions and 6 genes.

1. carbamate hydro-lyase, EC 4.2.1.104
   Cyanate + Water => Carbamate  (cytosol)
   Genes: ECEC4422_RS21635 or WP_000616247.1
   MetaNetX MNXR17227

2. carbamate hydro-lyase, EC 4.2.1.104
   Carbamate + 2 proton <=> Carbon dioxide + Ammonium  (cytosol)
   Genes: ECEC4422_RS21635 or WP_000616247.1
   MetaNetX MNXR81877

3. Cyanate C-N-lyase
   Cyanate + proton + Bicarbonate <=> Carbamate + Carbon dioxide  (cytosol)
   Genes: WP_000616247.1 or ECEC4422_RS21635

4. NADH:hydroxylamine oxidoreductase
   Water + Nicotinamide adenine dinucleotide + Ammonium <=> 2 proton + Hydroxylamine + Nicotinamide adenine dinucleotide - reduced  (cytosol)
   Genes: ECEC4422_RS18875 or WP_000458817.1

5. nitric oxide dioxygenase, EC 1.14.12.17
   Nicotinamide adenine dinucleotide - reduced + 2 Nitric oxide + 2 O2 => proton + Nicotinamide adenine dinucleotide + 2 Nitrate  (cytosol)
   Genes: 1005528.3.3414_88.peg
   MetaNetX MNXR3849

6. nitric oxide dioxygenase, EC 1.14.12.17
   Nicotinamide adenine dinucleotide phosphate - reduced + 2 Nitric oxide + 2 O2 => proton + Nicotinamide adenine dinucleotide phosphate + 2 Nitrate  (cytosol)
   Genes: 1005528.3.3414_88.peg
   MetaNetX MNXR3850

7. Ureidoglycolate hydrolase, EC 3.5.3.19
   Water + 2 proton + (-)-Ureidoglycolate => Carbon dioxide + glyoxylate + 2 Ammonium  (cytosol)
   Genes: ECEC4422_RS20775
   MetaNetX MNXR84388

Genes: ECEC4422_RS21635, WP_000616247.1, ECEC4422_RS18875, WP_000458817.1, 1005528.3.3414_88.peg, ECEC4422_RS20775